# Metabolic pathways - Zingiber officinale (ginger) (part 5 of 16)
KEGG pathway zof01100
Organism: Zingiber officinale (ginger) (Eukaryotes > Plants > Monocots > Ginger family)
The steps and any description are KEGG's general ones. This genome's genes are matched to them by orthology.

[Pyrimidine deoxyribonucleotide biosynthesis, UDP => dTTP (module M00938, complete in this genome)]
3) dUTP <=> dUMP. dUTP + H2O <=> dUMP + Diphosphate (R02100, EC 3.6.1.23). Catalysed by dUTP diphosphatase: 121978149, 121994589, 122000482, 122006725, 122015079, 122040105, 122046630.
4) dUMP <=> dTMP. dUMP + 5,10-Methylenetetrahydrofolate <=> Dihydrofolate + dTMP (R02101, EC 2.1.1.45). Catalysed by dihydrofolate reductase / thymidylate synthase: 121988359, 122038701.
5) dTMP <=> dTDP. ATP + dTMP <=> ADP + dTDP (R02094, EC 2.7.4.9). Catalysed by dTMP kinase: 122006885, 122036459.
6) dTDP <=> dTTP. ATP + dTDP <=> ADP + dTTP (R02093, EC 2.7.4.6). Catalysed by nucleoside-diphosphate kinase: 121971261, 121976413, 121980423, 121982624, 121984835, 121985197, 121987249, 122027203, 122029622, 122038431, 122040729, 122045263.

[Guanine ribonucleotide biosynthesis, IMP => GDP,GTP (module M00050, complete in this genome)]
1) IMP <=> Xanthosine 5'-phosphate. IMP + NAD+ + H2O <=> Xanthosine 5'-phosphate + NADH + H+ (R01130, EC 1.1.1.205). Catalysed by IMP dehydrogenase: 121979786, 121986811.
2) Xanthosine 5'-phosphate <=> GMP. ATP + Xanthosine 5'-phosphate + Ammonia <=> AMP + Diphosphate + GMP (R01230, EC 6.3.5.2). Catalysed by GMP synthase (glutamine-hydrolysing): 121989544, 121997229, 121998483. Alternatively: ATP + Xanthosine 5'-phosphate + L-Glutamine + H2O <=> AMP + Diphosphate + GMP + L-Glutamate (R01231, EC 6.3.5.2). Catalysed by GMP synthase (glutamine-hydrolysing): 121989544, 121997229, 121998483.
3) GMP <=> GDP. ATP + GMP <=> ADP + GDP (R00332, EC 2.7.4.8). Catalysed by guanylate kinase: 121971681, 121975975, 121981267, 121985143, 122001855, 122006134, 122043294, 122047823.
4) GDP <=> GTP. ATP + GDP <=> ADP + GTP (R00330, EC 2.7.4.6). Catalysed by nucleoside-diphosphate kinase: 121971261, 121976413, 121980423, 121982624, 121984835, 121985197, 121987249, 122027203, 122029622, 122038431, 122040729, 122045263.

[Pyrimidine ribonucleotide biosynthesis, UMP => UDP/UTP,CDP/CTP (module M00052, complete in this genome)]
1) UMP <=> UDP. ATP + UMP <=> ADP + UDP (R00158, EC 2.7.4.14, 2.7.4.22). Catalysed by uridylate kinase: 122020608, 122024434; UMP-CMP kinase: 121969410, 121974527, 121988373, 121997276, 122002870, 122007141, 122021618, 122025730, 122026245, 122029364, 122053182.
2) UDP <=> UTP. ATP + UDP <=> ADP + UTP (R00156, EC 2.7.4.6). Catalysed by nucleoside-diphosphate kinase: 121971261, 121976413, 121980423, 121982624, 121984835, 121985197, 121987249, 122027203, 122029622, 122038431, 122040729, 122045263.
3) UTP <=> CTP. ATP + UTP + Ammonia <=> ADP + Orthophosphate + CTP (R00571, EC 6.3.4.2). Catalysed by CTP synthase: 121972157, 121977174, 121981225, 121981762, 121985100, 121988529, 121997411, 122009885, 122012458, 122015264, 122015325, 122026973, 122032138, 122034508, 122038118, 122041758, 122046283. Alternatively: ATP + UTP + L-Glutamine + H2O <=> ADP + Orthophosphate + CTP + L-Glutamate (R00573, EC 6.3.4.2). Catalysed by CTP synthase: 121972157, 121977174, 121981225, 121981762, 121985100, 121988529, 121997411, 122009885, 122012458, 122015264, 122015325, 122026973, 122032138, 122034508, 122038118, 122041758, 122046283.
4) CTP <=> CDP. ATP + CDP <=> ADP + CTP (R00570, EC 2.7.4.6). Catalysed by nucleoside-diphosphate kinase: 121971261, 121976413, 121980423, 121982624, 121984835, 121985197, 121987249, 122027203, 122029622, 122038431, 122040729, 122045263.

[Flavanone biosynthesis, phenylalanine => naringenin (module M00137, complete in this genome)]
1) L-Phenylalanine <=> trans-Cinnamate. Reaction R00697 (121971250, 121971251, 121971253, 121976421, 121976422, 121976423, 121980934, 121984822, 121988754, 121997687, 122007921, 122007922, 122017157, 122051562, 122056089), as in step 1 of module M00039.
2) trans-Cinnamate <=> 4-Coumarate. Reaction R02253 (121967555, 121988665, 121997591, 122016214, 122031866, 122034341, 122041523, 122046034, 122047857, 122052786), as in step 2 of module M00039.
3) 4-Coumarate <=> p-Coumaroyl-CoA. Reaction R01616 (121967171, 121968584, 121969683, 121969848, 121974817, 121974968, 121980815, 121984690, 121992029, 121992030, 121995946, 121995949, 122000653, 122004942, 122018794, 122024408, 122026937, 122029363, 122032094, 122034217, 122037298, 122046452, 122046453, 122050622, 122052376, 122052377, 122052820, 122055064), as in step 4 of module M00039.
4) p-Coumaroyl-CoA <=> Naringenin chalcone. p-Coumaroyl-CoA + 3 Malonyl-CoA <=> Naringenin chalcone + 4 CoA + 3 CO2 (R01613, EC 2.3.1.74). Catalysed by chalcone synthase: 121967514, 121971532, 121981917, 121983267, 121985757, 121987822, 122010241, 122012867, 122016451, 122016453, 122017888, 122020636, 122020773, 122020803, 122021216, 122021907, 122024309, 122024592, 122024797, 122025800, 122052744.
5) Naringenin chalcone <=> Naringenin. Naringenin <=> Naringenin chalcone (R02446, EC 5.5.1.6). Catalysed by chalcone isomerase: 121979964, 121983178, 121984101, 121987741.

[Tyrosine degradation, tyrosine => homogentisate (module M00044, complete in this genome)]
1) L-Tyrosine <=> 3-(4-Hydroxyphenyl)pyruvate. L-Tyrosine + 2-Oxoglutarate <=> 3-(4-Hydroxyphenyl)pyruvate + L-Glutamate (R00734, EC 2.6.1.1, 2.6.1.5, 2.6.1.9). Catalysed by aspartate aminotransferase, chloroplastic: 122031878, 122034202; tyrosine aminotransferase: 121982140, 121986016, 122032086, 122034755; histidinol-phosphate aminotransferase: 121988301, 122038694; aspartate aminotransferase, cytoplasmic: 122012384, 122016337, 122022673; aspartate aminotransferase, mitochondrial: 122020417, 122024200; bifunctional aspartate aminotransferase and glutamate/aspartate-prephenate aminotransferase: 121971164, 121976504, 121980881, 121984758.
2) 3-(4-Hydroxyphenyl)pyruvate <=> Homogentisate. 3-(4-Hydroxyphenyl)pyruvate + Oxygen <=> Homogentisate + CO2 (R02521, EC 1.13.11.27). Catalysed by 4-hydroxyphenylpyruvate dioxygenase: 122003012, 122007264.
3) Homogentisate <=> 4-Maleylacetoacetate. Homogentisate + Oxygen <=> 4-Maleylacetoacetate (R02519, EC 1.13.11.5). Catalysed by homogentisate 1,2-dioxygenase: 122050419, 122056410.
4) 4-Maleylacetoacetate <=> 4-Fumarylacetoacetate (R03181, EC 5.2.1.2). Catalysed by maleylacetoacetate isomerase: 122008529, 122008530, 122014596, 122015169.
5) 4-Fumarylacetoacetate <=> Acetoacetate + Fumarate. Acetoacetate + Fumarate <=> 4-Fumarylacetoacetate + H2O (R01364, EC 3.7.1.2). Catalysed by fumarylacetoacetase: 122020645, 122024407.

[NAD biosynthesis, aspartate => quinolinate => NAD (module M00115, complete in this genome)]
1) L-Aspartate <=> Iminoaspartate. L-Aspartate + Oxygen <=> Iminoaspartate + Hydrogen peroxide (R00481, EC 1.4.3.16). Catalysed by L-aspartate oxidase: 122010233, 122016429.
2) Iminoaspartate <=> Quinolinate. Quinolinate + 2 H2O + Orthophosphate <=> Iminoaspartate + Glycerone phosphate (R04292, EC 2.5.1.72). Catalysed by quinolinate synthase: 121971790, 121976837.
3) Quinolinate <=> Nicotinate D-ribonucleotide. Nicotinate D-ribonucleotide + Diphosphate + CO2 <=> Quinolinate + 5-Phospho-alpha-D-ribose 1-diphosphate (R03348, EC 2.4.2.19). Catalysed by nicotinate-nucleotide pyrophosphorylase (carboxylating): 121972654, 122031429.
4) Nicotinate D-ribonucleotide <=> Deamino-NAD+. ATP + Nicotinate D-ribonucleotide <=> Diphosphate + Deamino-NAD+ (R03005, EC 2.7.7.1, 2.7.7.18). Catalysed by nicotinamide mononucleotide adenylyltransferase: 121967671, 122031775, 122034630.
5) Deamino-NAD+ <=> NAD+. ATP + Deamino-NAD+ + L-Glutamine + H2O <=> AMP + Diphosphate + NAD+ + L-Glutamate (R00257, EC 6.3.5.1). Catalysed by NAD+ synthase (glutamine-hydrolysing): 122002663, 122006912.

[Coenzyme A biosynthesis, pantothenate => CoA (module M00120, complete in this genome)]
1) Pantothenate <=> D-4'-Phosphopantothenate. ATP + Pantothenate <=> ADP + D-4'-Phosphopantothenate (R03018, EC 2.7.1.33). Catalysed by type II pantothenate kinase: 122026133, 122028535.
2) D-4'-Phosphopantothenate <=> (R)-4'-Phosphopantothenoyl-L-cysteine. ATP + D-4'-Phosphopantothenate + L-Cysteine <=> AMP + Diphosphate + (R)-4'-Phosphopantothenoyl-L-cysteine (R04230, EC 6.3.2.51). Catalysed by phosphopantothenate---cysteine ligase (ATP): 121967707, 122052950.
3) (R)-4'-Phosphopantothenoyl-L-cysteine <=> Pantetheine 4'-phosphate. (R)-4'-Phosphopantothenoyl-L-cysteine <=> Pantetheine 4'-phosphate + CO2 (R03269, EC 4.1.1.36). Catalysed by phosphopantothenoylcysteine decarboxylase: 121989652, 121998600, 122042338, 122046853.
4) Pantetheine 4'-phosphate <=> Dephospho-CoA. ATP + Pantetheine 4'-phosphate <=> Diphosphate + Dephospho-CoA (R03035, EC 2.7.7.3). Catalysed by pantetheine-phosphate adenylyltransferase: 122020342, 122023797, 122024416.
5) Dephospho-CoA <=> CoA. ATP + Dephospho-CoA <=> ADP + CoA (R00130, EC 2.7.1.24). Catalysed by dephospho-CoA kinase: 122018911, 122050492.

[Biotin biosynthesis, pimeloyl-ACP/CoA => biotin (module M00123, complete in this genome)]
1) Pimeloyl-[acyl-carrier protein] <=> 8-Amino-7-oxononanoate. Pimeloyl-[acyl-carrier protein] + L-Alanine <=> 8-Amino-7-oxononanoate + Acyl-carrier protein + CO2 (R10124, EC 2.3.1.47). Catalysed by 8-amino-7-oxononanoate synthase: 122021915, 122023484.
2) New starting compound: Pimeloyl-CoA <=> 8-Amino-7-oxononanoate. Pimeloyl-CoA + L-Alanine <=> 8-Amino-7-oxononanoate + CoA + CO2 (R03210, EC 2.3.1.47). Catalysed by 8-amino-7-oxononanoate synthase: 122021915, 122023484.
3) 8-Amino-7-oxononanoate <=> 7,8-Diaminononanoate. S-Adenosyl-L-methionine + 8-Amino-7-oxononanoate <=> S-Adenosyl-4-methylthio-2-oxobutanoate + 7,8-Diaminononanoate (R03231, EC 2.6.1.62). Catalysed by bifunctional dethiobiotin synthetase / spermidine---8-amino-7-oxononanoate transaminase: 121967306, 122025747, 122025755, 122038531.
4) 7,8-Diaminononanoate <=> Dethiobiotin. ATP + 7,8-Diaminononanoate + CO2 <=> ADP + Orthophosphate + Dethiobiotin (R03182, EC 6.3.3.3). Catalysed by bifunctional dethiobiotin synthetase / spermidine---8-amino-7-oxononanoate transaminase: 121967306, 122025747, 122025755, 122038531.
5) Dethiobiotin <=> Biotin. Dethiobiotin + Sulfur donor + 2 S-Adenosyl-L-methionine + 2 e- + 2 H+ <=> Biotin + 2 L-Methionine + 2 5'-Deoxyadenosine (R01078, EC 2.8.1.6). Catalysed by biotin synthase: 121971409, 121976250, 122000722, 122005011.

[Sphingosine biosynthesis (module M00099, complete in this genome)]
1) Palmitoyl-CoA <=> 3-Dehydrosphinganine. Palmitoyl-CoA + L-Serine <=> 3-Dehydrosphinganine + CoA + CO2 (R01281, EC 2.3.1.50). Catalysed by serine palmitoyltransferase: 121971627, 121976024, 121982783, 121987359, 121992068, 121995996, 122012373, 122014222, 122015281, 122020197, 122024921, 122025314, 122027005, 122027792, 122029445, 122030076, 122031723, 122031926, 122033665, 122034331, 122036271, 122055458, 122056235.
2) 3-Dehydrosphinganine <=> Sphinganine. Sphinganine + NADP+ <=> 3-Dehydrosphinganine + NADPH + H+ (R02978, EC 1.1.1.102). Catalysed by 3-dehydrosphinganine reductase: 121969804, 121974930, 121989735, 121989737, 121998684, 121998686.
3) Sphinganine <=> Dihydroceramide. Acyl-CoA + Sphinganine <=> CoA + Dihydroceramide (R06517, EC 2.3.1.291, 2.3.1.297). Catalysed by very-long-chain ceramide synthase: 122027826, 122030606, 122031885, 122034579; ceramide synthase: 122040269, 122049658, 122053922, 122056680.
4) Dihydroceramide <=> N-Acylsphingosine. Dihydroceramide + 2 Ferrocytochrome b5 + Oxygen + 2 H+ <=> N-Acylsphingosine + 2 Ferricytochrome b5 + 2 H2O (R06519, EC 1.14.19.17). Catalysed by sphingolipid 4-desaturase/C4-monooxygenase: 122000918, 122005207, 122019068, 122050695.
5) N-Acylsphingosine <=> Sphingosine. N-Acylsphingosine + H2O <=> Fatty acid + Sphingosine (R01494, EC 3.5.1.23). Catalysed by neutral ceramidase: 121981934, 121985774, 122026218.

[N-glycan precursor trimming (module M00073, complete in this genome)]
1) (Glc)3 (GlcNAc)2 (Man)9 (Asn)1 <=> (Glc)2 (GlcNAc)2 (Man)9 (Asn)1. H2O + G00009 <=> beta-D-Glucose + G00171 (R05979, EC 3.2.1.106). Catalysed by mannosyl-oligosaccharide glucosidase: 122018848, 122020435, 122022508.
2) (Glc)2 (GlcNAc)2 (Man)9 (Asn)1 <=> (Glc)1 (GlcNAc)2 (Man)9 (Asn)1. H2O + G00171 <=> D-Glucose + G00010 (R05980, EC 3.2.1.207). Catalysed by mannosyl-oligosaccharide alpha-1,3-glucosidase: 121971737, 121975914.
3) (Glc)1 (GlcNAc)2 (Man)9 (Asn)1 <=> (GlcNAc)2 (Man)9 (Asn)1. H2O + G00010 <=> D-Glucose + G00011 (R05981, EC 3.2.1.207). Catalysed by mannosyl-oligosaccharide alpha-1,3-glucosidase: 121971737, 121975914.
4) (GlcNAc)2 (Man)9 (Asn)1 <=> (GlcNAc)2 (Man)8 (Asn)1. H2O + G00011 <=> D-Mannose + G10694 (R06722, EC 3.2.1.209). Catalysed by endoplasmic reticulum Man9GlcNAc2 1,2-alpha-mannosidase: 121980323, 121984236.
5) (GlcNAc)2 (Man)8 (Asn)1 <=> (GlcNAc)2 (Man)5 (Asn)1. G10694 + 3 H2O <=> G00012 + 3 D-Mannose (R12479, EC 3.2.1.113). Catalysed by mannosyl-oligosaccharide alpha-1,2-mannosidase: 121970895, 121976732, 121980603, 121984513.

[Glycogen biosynthesis, glucose-1P => glycogen/starch (module M00854, complete in this genome)]
1) D-Glucose 1-phosphate <=> UDP-glucose. UTP + D-Glucose 1-phosphate <=> Diphosphate + UDP-glucose (R00289, EC 2.7.7.64, 2.7.7.9). Catalysed by UTP--glucose-1-phosphate uridylyltransferase: 122002861, 122007131, 122008863, 122017808; UDP-sugar pyrophosphorylase: 121970675, 121975759, 121988662, 121997589; UTP---glucose-1-phosphate uridylyltransferase: 121976605.
2) UDP-glucose <=> Amylose. UDP-glucose + Amylose <=> UDP + Amylose (R00292, EC 2.4.1.242). Catalysed by granule-bound starch synthase: 121971306, 121972716, 121976366, 121982917, 121987492, 122035878, 122037116.
3) From the substrate of step 1: D-Glucose 1-phosphate <=> ADP-glucose. ATP + D-Glucose 1-phosphate <=> Diphosphate + ADP-glucose (R00948, EC 2.7.7.27). Catalysed by glucose-1-phosphate adenylyltransferase: 121978041, 121981579, 121982442, 121982620, 121985460, 121986337, 121987246, 121992126, 121996063, 122010777, 122010778, 122013725, 122013726, 122013727, 122016127, 122016884, 122036331, 122036354, 122036781, 122037755, 122037758, 122043173, 122043174, 122044233, 122047192, 122047653, 122047704, 122048507, 122049641, 122055166.
4) ADP-glucose <=> Amylose. ADP-glucose + Amylose <=> ADP + Amylose (R02421, EC 2.4.1.21, 2.4.1.242). Catalysed by starch synthase: 121970805, 121976802, 121976803, 121980554, 121984462, 121992130, 121996067, 122008888, 122010226, 122011931, 122016507, 122017535, 122035831, 122051504, 122056028; granule-bound starch synthase: 121971306, 121972716, 121976366, 121982917, 121987492, 122035878, 122037116.
5) Amylose <=> Starch (R02110, EC 2.4.1.18). Catalysed by 1,4-alpha-glucan branching enzyme: 121967912, 121969381, 121970244, 121974503, 121975331, 122008244, 122017532, 122019773, 122022689, 122053159.

[Molybdenum cofactor biosynthesis, GTP => molybdenum cofactor (module M00880, complete in this genome)]
1) GTP <=> (8S)-3',8-Cyclo-7,8-dihydroguanosine 5'-triphosphate. GTP + S-Adenosyl-L-methionine + Reduced acceptor <=> (8S)-3',8-Cyclo-7,8-dihydroguanosine 5'-triphosphate + 5'-Deoxyadenosine + L-Methionine + Acceptor (R09394, EC 4.1.99.22). Catalysed by GTP 3',8-cyclase: 122027350, 122028585, 122032251, 122034637.
2) (8S)-3',8-Cyclo-7,8-dihydroguanosine 5'-triphosphate <=> Precursor Z. (8S)-3',8-Cyclo-7,8-dihydroguanosine 5'-triphosphate + H2O <=> Precursor Z + Diphosphate (R11372, EC 4.6.1.17). Catalysed by cyclic pyranopterin monophosphate synthase: 121981902, 121985745.
3) Precursor Z <=> Molybdopterin. Precursor Z + 2 Thiocarboxy-[sulfur-carrier protein] <=> Molybdopterin + 2 Sulfur-carrier protein (R09395, EC 2.8.1.12). Catalysed by molybdopterin synthase catalytic subunit: 121982127, 122012504, 122014695, 122038154.
4) Molybdopterin <=> Adenylated molybdopterin. ATP + Molybdopterin <=> Diphosphate + Adenylated molybdopterin (R09726, EC 2.7.7.75). Catalysed by gephyrin: 122003070, 122007322.
5) Adenylated molybdopterin <=> Molybdoenzyme molybdenum cofactor. Adenylated molybdopterin + Molybdate <=> Molybdoenzyme molybdenum cofactor + AMP + H2O (R09735, EC 2.10.1.1). Catalysed by gephyrin: 122003070, 122007322.

[Adenine ribonucleotide biosynthesis, IMP => ADP,ATP (module M00049, complete in this genome)]
1) IMP <=> N6-(1,2-Dicarboxyethyl)-AMP. GTP + IMP + L-Aspartate <=> GDP + Orthophosphate + N6-(1,2-Dicarboxyethyl)-AMP (R01135, EC 6.3.4.4). Catalysed by adenylosuccinate synthase: 122002256, 122006518, 122030825, 122034665.
2) N6-(1,2-Dicarboxyethyl)-AMP <=> AMP. N6-(1,2-Dicarboxyethyl)-AMP <=> Fumarate + AMP (R01083, EC 4.3.2.2). Catalysed by adenylosuccinate lyase: 121970700, 121975784, 122015094, 122046649.
3) AMP <=> ADP. ATP + AMP <=> 2 ADP (R00127, EC 2.7.4.3). Catalysed by adenylate kinase: 121967827, 121980278, 121984190, 121988375, 121992196, 121996137, 121997281, 122000726, 122005015, 122010402, 122016952, 122021015, 122024665, 122040762, 122043113, 122045288, 122047620, 122048988, 122053048; adenylate kinase: 122028107, 122030379.
4) ADP <=> ATP. ATP + NDP <=> ADP + Nucleoside triphosphate (R00331, EC 2.7.4.6). Catalysed by nucleoside-diphosphate kinase: 121971261, 121976413, 121980423, 121982624, 121984835, 121985197, 121987249, 122027203, 122029622, 122038431, 122040729, 122045263.

[Abscisic acid biosynthesis, plants, 9'-cis-neoxanthin/9-cis-violaxanthin => abscisic acid (module M00372, complete in this genome)]
1) 9'-cis-Neoxanthin <=> Xanthoxin. 9'-cis-Neoxanthin + Oxygen <=> Xanthoxin + C25-Allenic-apo-aldehyde (R06952, EC 1.13.11.51). Catalysed by 9-cis-epoxycarotenoid dioxygenase: 121967250, 121967999, 121980983, 121984872, 121989601, 121992914, 121996910, 121998539, 122001513, 122005808, 122018779, 122020917, 122024878, 122024967, 122036234, 122052463.
2) New starting compound: 9-cis-Violaxanthin <=> Xanthoxin. 9-cis-Violaxanthin + Oxygen <=> Xanthoxin + C25-Epoxy-apo-aldehyde (R06953, EC 1.13.11.51). Catalysed by 9-cis-epoxycarotenoid dioxygenase: 121967250, 121967999, 121980983, 121984872, 121989601, 121992914, 121996910, 121998539, 122001513, 122005808, 122018779, 122020917, 122024878, 122024967, 122036234, 122052463.
3) Xanthoxin <=> Abscisic aldehyde. Xanthoxin + NAD+ <=> Abscisic aldehyde + NADH + H+ (R06954, EC 1.1.1.288). Catalysed by xanthoxin dehydrogenase: 122041394, 122045892.
4) Abscisic aldehyde <=> Abscisate. Abscisic aldehyde + H2O + Oxygen <=> Abscisate + Hydrogen peroxide (R06957, EC 1.2.3.14). Catalysed by abscisic-aldehyde oxidase: 122001230, 122001231, 122001233, 122005522, 122005523, 122005525, 122046399.

[C4-dicarboxylic acid cycle, NADP - malic enzyme type (module M00172, complete in this genome)]
1) Phosphoenolpyruvate <=> Oxaloacetate. Reaction R00345 (121971691, 121975962, 121981604, 121981606, 121985478, 122001100, 122002305, 122002596, 122005383, 122006563, 122006839, 122009821, 122010374, 122014573, 122016838, 122020858, 122024294, 122040435), as in step 1 of module M00171.
2) Oxaloacetate <=> (S)-Malate. (S)-Malate + NADP+ <=> Oxaloacetate + NADPH + H+ (R00343, EC 1.1.1.82). Catalysed by malate dehydrogenase (NADP+): 121984705.
3) (S)-Malate <=> Pyruvate + CO2. (S)-Malate + NADP+ <=> Pyruvate + CO2 + NADPH + H+ (R00216, EC 1.1.1.40). Catalysed by malate dehydrogenase (oxaloacetate-decarboxylating)(NADP+): 121981230, 121985107, 121985109, 121992647, 121996606, 122026397, 122028527, 122031812, 122033409.
4) Pyruvate <=> Phosphoenolpyruvate. Reaction R00206 (122009122, 122014797, 122022855, 122042514, 122047032, 122053966), as in step 8 of module M00171.

[Glycine cleavage system (module M00621, complete in this genome)]
1) Glycine + Lipoylprotein <=> [Protein]-S8-aminomethyldihydrolipoyllysine + CO2 (R03425, EC 1.4.4.2). Catalysed by glycine cleavage system P protein (glycine dehydrogenase): 122012119, 122015032, 122041709, 122046232.
2) [Protein]-S8-aminomethyldihydrolipoyllysine + Tetrahydrofolate <=> Dihydrolipoylprotein + 5,10-Methylenetetrahydrofolate + Ammonia (R04125, EC 2.1.2.10). Catalysed by glycine cleavage system T protein (aminomethyltransferase): 121969493, 121974622, 121988544, 121997424, 122003017, 122007271.
3) Dihydrolipoylprotein <=> Lipoylprotein. Dihydrolipoylprotein + NAD+ <=> Lipoylprotein + NADH + H+ (R03815, EC 1.8.1.4). Catalysed by dihydrolipoyl dehydrogenase: 121982037, 121985907, 122009962, 122015401, 122031834, 122034484.
4) From the substrate of step 2: Glycine + Tetrahydrofolate <=> Ammonia + 5,10-Methylenetetrahydrofolate. Reaction R01221 (122012119, 122015032, 122041709, 122046232, 121982037, 121985907, 122009962, 122015401, 122031834, 122034484, 121969493, 121974622, 121988544, 121997424, 122003017, 122007271, 121968645, 121970509, 121979189, 121983838, 122042733, 122047014, 122047248, 122051597, 122056121), as in step 10 of module M00532.

[Leucine biosynthesis, 2-oxoisovalerate => 2-oxoisocaproate (module M00432, complete in this genome)]
1) 3-Methyl-2-oxobutanoic acid + Acetyl-CoA <=> alpha-Isopropylmalate. alpha-Isopropylmalate + CoA <=> Acetyl-CoA + 3-Methyl-2-oxobutanoic acid + H2O (R01213, EC 2.3.3.13). Catalysed by 2-isopropylmalate synthase: 121978394, 122001584, 122005886, 122037408.
2) alpha-Isopropylmalate => (2R,3S)-3-Isopropylmalate. alpha-Isopropylmalate <=> 2-Isopropylmaleate + H2O (R03968, EC 4.2.1.33). Catalysed by 3-isopropylmalate/(R)-2-methylmalate dehydratase large subunit: 121980277, 121984188, 122040770, 122045296; 3-isopropylmalate/(R)-2-methylmalate dehydratase small subunit: 122041465, 122045968. Then: (2R,3S)-3-Isopropylmalate <=> 2-Isopropylmaleate + H2O (R04001, EC 4.2.1.33). Catalysed by 3-isopropylmalate/(R)-2-methylmalate dehydratase large subunit: 121980277, 121984188, 122040770, 122045296; 3-isopropylmalate/(R)-2-methylmalate dehydratase small subunit: 122041465, 122045968.
3) (2R,3S)-3-Isopropylmalate <=> 4-Methyl-2-oxopentanoate. (2R,3S)-3-Isopropylmalate + NAD+ <=> (2S)-2-Isopropyl-3-oxosuccinate + NADH + H+ (R04426, EC 1.1.1.85). Catalysed by 3-isopropylmalate dehydrogenase: 121967870, 121969309, 121974426, 122053117. Then: 4-Methyl-2-oxopentanoate + CO2 <=> (2S)-2-Isopropyl-3-oxosuccinate (R01652). Non-enzymatic.

[Fatty acid biosynthesis, initiation (module M00082, complete in this genome)]
1) Acetyl-CoA <=> Malonyl-CoA. ATP + Acetyl-CoA + HCO3- <=> ADP + Orthophosphate + Malonyl-CoA (R00742, EC 6.4.1.2). Catalysed by acetyl-CoA carboxylase, biotin carboxylase subunit: 121969150, 121993239, 122004448, 122007106, 122037257, 122037809; acetyl-CoA carboxylase carboxyl transferase subunit alpha: 121971057, 121976604, 122031085, 122033687; acetyl-CoA carboxylase carboxyl transferase subunit beta: 121986554, 122033396, accD (41826171); acetyl-CoA carboxylase biotin carboxyl carrier protein: 121970403, 121971519, 121972086, 121975477, 121977093, 122030158, 122041910, 122046436; acetyl-CoA carboxylase / biotin carboxylase 1: 121984573.
2) Malonyl-CoA <=> Malonyl-[acyl-carrier protein]. Malonyl-CoA + Acyl-carrier protein <=> CoA + Malonyl-[acyl-carrier protein] (R01626, EC 2.3.1.39). Catalysed by [acyl-carrier-protein] S-malonyltransferase: 122040486, 122045009.
3) From the substrate of step 1: Acetyl-CoA <=> Acetyl-[acyl-carrier protein]. Reaction R01624. No gene is listed for this step.
4) Acetyl-[acyl-carrier protein] + Malonyl-[acyl-carrier protein] <=> Acetoacetyl-[acp]. Reaction R04355 (121988417, 121997302, 122010307, 122016630, 122018560, 122020023, 122020555, 122023646, 122024655, 122025729, 122032228, 122034667), as in step 1 of module M00083.
- Alternative to steps 3-4: Acetyl-CoA + Malonyl-[acyl-carrier protein] <=> Acetoacetyl-[acp]. Acetyl-CoA + Malonyl-[acyl-carrier protein] <=> Acetoacetyl-[acp] + CoA + CO2 (R10707, EC 2.3.1.180). Catalysed by 3-oxoacyl-[acyl-carrier-protein] synthase III: 121970446, 121975522, 122008674, 122014662.

[Triacylglycerol biosynthesis (module M00089, complete in this genome)]
1) sn-Glycerol 3-phosphate <=> 1-Acyl-sn-glycerol 3-phosphate. sn-Glycerol 3-phosphate + Acyl-CoA <=> 1-Acyl-sn-glycerol 3-phosphate + CoA (R00851, EC 2.3.1.15). Catalysed by glycerol-3-phosphate O-acyltransferase: 121981317, 121985187; glycerol-3-phosphate O-acyltransferase 3/4: 121969611, 122008439, 122015293, 122027726; glycerol-3-phosphate acyltransferase: 121972149, 121977168, 121979357, 121980363, 121982388, 121983249, 121983986, 121984268, 121986282, 121987804, 121987986, 121989011, 121991364, 121991689, 121994581, 121995577, 121998021, 121999322, 122000491, 122004034, 122004325, 122011074, 122011349, 122013708, 122019217, 122019305, 122020167, 122023453, 122031213, 122036056, 122038778, 122040259, 122040850, 122041827, 122042748, 122042804, 122043352, 122045362, 122046348, 122047321, 122047877, 122050355, 122051606.
2) 1-Acyl-sn-glycerol 3-phosphate <=> Phosphatidate. Phosphatidate + CoA <=> 1-Acyl-sn-glycerol 3-phosphate + Acyl-CoA (R02241, EC 2.3.1.51). Catalysed by 1-acyl-sn-glycerol-3-phosphate acyltransferase: 121971032, 121976631; lysocardiolipin and lysophospholipid acyltransferase: 122051570, 122056096; lysophospholipid acyltransferase: 122032147, 122034645; lysophosphatidic acid acyltransferase / lysophosphatidylinositol acyltransferase: 122027245, 122030436, 122030826, 122034473, 122051078, 122055970; TAG lipase / steryl ester hydrolase / phospholipase A2 / LPA acyltransferase: 122022720, 122042329, 122046843, 122053821.
3) Phosphatidate <=> 1,2-Diacyl-sn-glycerol. Phosphatidate + H2O <=> 1,2-Diacyl-sn-glycerol + Orthophosphate (R02239, EC 3.1.3.4). Catalysed by phosphatidate phosphatase LPIN: 121988802, 121997745, 122045818.
4) 1,2-Diacyl-sn-glycerol <=> Triacylglycerol. Triacylglycerol + CoA <=> 1,2-Diacyl-sn-glycerol + Acyl-CoA (R02251, EC 2.3.1.20). Catalysed by diacylglycerol O-acyltransferase 1: 121992650, 121992653, 121995395, 121996609, 121996611, 122037844, 122052214, 122056697; diacylglycerol O-acyltransferase 2, plant: 121988470, 121997353, 122002946, 122007201, 122011441, 122015468, 122027592, 122029828; diacylglycerol/phytol O-acyltransferase: 121967209, 121979844, 121984093.

[Lipoic acid biosynthesis, plants and bacteria, octanoyl-ACP => dihydrolipoyl-E2/H (module M00881, complete in this genome)]
1) Octanoyl-[acp] <=> [Lipoyl-carrier protein E2]-N6-octanoyl-L-lysine. Octanoyl-[acp] + Lipoyl-carrier protein E2 <=> [Lipoyl-carrier protein E2]-N6-octanoyl-L-lysine + Acyl-carrier protein (R12427, EC 2.3.1.181). Catalysed by lipoyl(octanoyl) transferase: 121992006, 121995922.
2) [Lipoyl-carrier protein E2]-N6-octanoyl-L-lysine <=> Enzyme N6-(dihydrolipoyl)lysine. [Lipoyl-carrier protein E2]-N6-octanoyl-L-lysine + [Fe-S] cluster scaffold protein carrying a [4Fe-4S]2+ cluster + 2 S-Adenosyl-L-methionine + 2 Reduced [2Fe-2S] ferredoxin + 8 H+ <=> Enzyme N6-(dihydrolipoyl)lysine + [Fe-S] cluster scaffold protein + 2 Hydrogen sulfide + 4 Fe2+ + 2 L-Methionine + 2 5'-Deoxyadenosine + 2 Oxidized [2Fe-2S] ferredoxin (R12423, EC 2.8.1.8). Catalysed by lipoyl synthase: 121969341, 121981295, 121985167, 121991798, 121995699, 122027433.
3) From the substrate of step 1: Octanoyl-[acp] <=> [Glycine cleavage system H]-N6-octanoyl-L-lysine. Octanoyl-[acp] + Glycine cleavage system H <=> [Glycine cleavage system H]-N6-octanoyl-L-lysine + Acyl-carrier protein (R12428, EC 2.3.1.181). Catalysed by lipoyl(octanoyl) transferase: 121992006, 121995922; lipoyl(octanoyl) transferase 2: 122012611, 122017790.
4) [Glycine cleavage system H]-N6-octanoyl-L-lysine <=> Dihydrolipoylprotein. [Glycine cleavage system H]-N6-octanoyl-L-lysine + [Fe-S] cluster scaffold protein carrying a [4Fe-4S]2+ cluster + 2 S-Adenosyl-L-methionine + 2 Reduced [2Fe-2S] ferredoxin + 8 H+ <=> Dihydrolipoylprotein + [Fe-S] cluster scaffold protein + 2 Hydrogen sulfide + 4 Fe2+ + 2 L-Methionine + 2 5'-Deoxyadenosine + 2 Oxidized [2Fe-2S] ferredoxin (R12424, EC 2.8.1.8). Catalysed by lipoyl synthase: 121969341, 121981295, 121985167, 121991798, 121995699, 122027433.

[UDP-GlcNAc biosynthesis, eukaryotes, Fru-6P => UDP-GlcNAc (module M00892, complete in this genome)]
1) D-Fructose 6-phosphate <=> D-Glucosamine 6-phosphate. L-Glutamine + D-Fructose 6-phosphate <=> L-Glutamate + D-Glucosamine 6-phosphate (R00768, EC 2.6.1.16). Catalysed by glutamine---fructose-6-phosphate transaminase (isomerizing): 121976545, 122011887, 122015228.
2) D-Glucosamine 6-phosphate <=> N-Acetyl-D-glucosamine 6-phosphate. Acetyl-CoA + D-Glucosamine 6-phosphate <=> CoA + N-Acetyl-D-glucosamine 6-phosphate (R02058, EC 2.3.1.4). Catalysed by glucosamine-phosphate N-acetyltransferase: 121990422, 121997160, 122053676, 122056264.
3) N-Acetyl-D-glucosamine 6-phosphate <=> N-Acetyl-alpha-D-glucosamine 1-phosphate (R08193, EC 5.4.2.3). Catalysed by phosphoacetylglucosamine mutase: 121982053, 121985923.
4) N-Acetyl-alpha-D-glucosamine 1-phosphate <=> UDP-N-acetyl-alpha-D-glucosamine. UTP + N-Acetyl-alpha-D-glucosamine 1-phosphate <=> Diphosphate + UDP-N-acetyl-alpha-D-glucosamine (R00416, EC 2.7.7.23). Catalysed by UDP-N-acetylglucosamine/UDP-N-acetylgalactosamine diphosphorylase: 121993105, 121997076.

[Phenylalanine biosynthesis, chorismate => arogenate => phenylalanine (module M00910, complete in this genome)]
1) Chorismate <=> Prephenate (R01715, EC 5.4.99.5). Catalysed by chorismate mutase: 121973763, 121977840, 121980958, 121982291, 121984843, 121986177, 122000471, 122004638.
2) Prephenate <=> L-Arogenate. Oxaloacetate + L-Arogenate <=> L-Aspartate + Prephenate (R01731, EC 2.6.1.78). Catalysed by bifunctional aspartate aminotransferase and glutamate/aspartate-prephenate aminotransferase: 121971164, 121976504, 121980881, 121984758. Alternatively: L-Arogenate + 2-Oxoglutarate <=> Prephenate + L-Glutamate (R07276, EC 2.6.1.79). Catalysed by bifunctional aspartate aminotransferase and glutamate/aspartate-prephenate aminotransferase: 121971164, 121976504, 121980881, 121984758.
3) L-Arogenate <=> L-Phenylalanine. L-Arogenate <=> L-Phenylalanine + H2O + CO2 (R00691, EC 4.2.1.51, 4.2.1.91). Catalysed by arogenate/prephenate dehydratase: 121967506, 121980441, 121984349, 121993041, 121997033, 122032895, 122035163, 122041434, 122041851, 122045935, 122046374, 122051717, 122052733, 122056241.

[Proline metabolism (module M00972, complete in this genome)]
1) L-Ornithine <=> L-Glutamate 5-semialdehyde. L-Ornithine + 2-Oxoglutarate <=> L-Glutamate 5-semialdehyde + L-Glutamate (R00667, EC 2.6.1.13). Catalysed by ornithine--oxo-acid transaminase: 122042946, 122047459.
2) L-Glutamate 5-semialdehyde <=> (S)-1-Pyrroline-5-carboxylate. L-Glutamate 5-semialdehyde <=> (S)-1-Pyrroline-5-carboxylate + H2O (R03314). Non-enzymatic.
3) (S)-1-Pyrroline-5-carboxylate <=> L-Proline. L-Proline + NAD+ <=> (S)-1-Pyrroline-5-carboxylate + NADH + H+ (R01248, EC 1.5.1.2). Catalysed by pyrroline-5-carboxylate reductase: 122030852, 122033611. Alternatively: L-Proline + NADP+ <=> (S)-1-Pyrroline-5-carboxylate + NADPH + H+ (R01251, EC 1.5.1.2). Catalysed by pyrroline-5-carboxylate reductase: 122030852, 122033611.
4) L-Proline <=> (S)-1-Pyrroline-5-carboxylate. L-Proline + Quinone <=> (S)-1-Pyrroline-5-carboxylate + Hydroquinone (R01253, EC 1.5.5.2). Catalysed by proline dehydrogenase: 121984352, 122000920, 122003541, 122008581, 122012191, 122014250.

[Thiamine salvage pathway, HMP/HET => TMP (module M00899, complete in this genome)]
1) 5-(2-Hydroxyethyl)-4-methylthiazole <=> 4-Methyl-5-(2-phosphooxyethyl)thiazole. ATP + 5-(2-Hydroxyethyl)-4-methylthiazole <=> ADP + 4-Methyl-5-(2-phosphooxyethyl)thiazole (R04448, EC 2.7.1.50). Catalysed by hydroxyethylthiazole kinase: 121971084, 121976580.
2) New starting compound: 4-Amino-5-hydroxymethyl-2-methylpyrimidine <=> 4-Amino-2-methyl-5-(phosphooxymethyl)pyrimidine. ATP + 4-Amino-5-hydroxymethyl-2-methylpyrimidine <=> ADP + 4-Amino-2-methyl-5-(phosphooxymethyl)pyrimidine (R03471, EC 2.7.1.49). Catalysed by hydroxymethylpyrimidine kinase / phosphomethylpyrimidine kinase / thiamine-phosphate diphosphorylase: 122020767, 122024293.
3) 4-Amino-2-methyl-5-(phosphooxymethyl)pyrimidine <=> 4-Amino-5-hydroxymethyl-2-methylpyrimidine diphosphate. ATP + 4-Amino-2-methyl-5-(phosphooxymethyl)pyrimidine <=> ADP + 4-Amino-5-hydroxymethyl-2-methylpyrimidine diphosphate (R04509, EC 2.7.4.7). Catalysed by hydroxymethylpyrimidine kinase / phosphomethylpyrimidine kinase / thiamine-phosphate diphosphorylase: 122020767, 122024293.
4) 4-Amino-5-hydroxymethyl-2-methylpyrimidine diphosphate + 4-Methyl-5-(2-phosphooxyethyl)thiazole <=> Thiamin monophosphate. 4-Amino-5-hydroxymethyl-2-methylpyrimidine diphosphate + 4-Methyl-5-(2-phosphooxyethyl)thiazole <=> Diphosphate + Thiamin monophosphate (R03223, EC 2.5.1.3). Catalysed by hydroxymethylpyrimidine kinase / phosphomethylpyrimidine kinase / thiamine-phosphate diphosphorylase: 122020767, 122024293.

[Lutein biosynthesis, plants, lycopene => lutein (module M01040, complete in this genome)]
1) Lycopene <=> delta-Carotene (R06963, EC 5.5.1.18). Catalysed by lycopene epsilon-cyclase: 122002751, 122007002.
2) delta-Carotene <=> alpha-Carotene (R06962, EC 5.5.1.19). Catalysed by lycopene beta-cyclase: 121970914, 121976708, 121976710.
